One subsystem of 2702.451 (emmamglass/bacterialvaginosis_interactions), a genome-scale metabolic model of Gardnerella vaginalis: 8 reactions and 7 genes.
The model file names no subsystems; reactions are grouped by the subsystem or pathway that their identifiers have in BiGG, VMH, KEGG or MetaCyc, so a group may be only a fragment of its pathway.
Identifiers like xph:XppCFBP6546_13635 are KEGG genes, often of other species, which seem to stand in for this genome's matching genes.

reaction | equation | compartment | EC | gene rule | PMID
cardiolipin synthase | 2 Phosphatidylglycerol ⇌ Glycerol + Cardiolipin | cytosol | 2.7.8.- | xph:XppCFBP6546_13635 | -
Cdp-Diacylglycerol:Phosphatidylglycerol 3-Phosphatidyltransferase | CDP-diacylglycerol + Phosphatidylglycerol ⇌ Cardiolipin + CMP + H+ | cytosol | 2.7.8.- | gva:HMPREF0424_0802 | -
CTP:phosphatidate cytidyltransferase | 1,2-diacyl-sn-glycerol 3-phosphate + CTP ⇌ PPi + CDP-diacylglycerol | cytosol | 2.7.7.41 | gva:HMPREF0424_0805 | -
CDPdiacylglycerol:sn-glycerol-3-phosphate 3-phosphatidyltransferase | Glycerol-3-phosphate + CDP-diacylglycerol ⇌ CMP + Phosphatidylglycerophosphate + H+ | cytosol | 2.7.8.5 | gva:HMPREF0424_0840 or gva:HMPREF0424_1023 | -
Phsophatidyl-L-serine carboxy-lyase | ps_BS + H+ ⇌ Phosphatidylethanolamine + CO2 | cytosol | 4.1.1.65 | tts:Ththe16_1193 | -
1.1.1.8-RXN | NAD + Glycerol-3-phosphate ⇌ NADH + H+ + Glycerone-phosphate | cytosol | 1.1.1.8, 1.1.1.94 | gva:HMPREF0424_1234 | -
Glycerol-3-Phosphate Dehydrogenase (Nad(P)+)-(Nadp) | NADP + Glycerol-3-phosphate ⇌ NADPH + H+ + Glycerone-phosphate | cytosol | 1.1.1.94 | gva:HMPREF0424_1234 | -
CTP:sn-glycerol-3-phosphate cytidylyltransferase | CTP + Glycerol-3-phosphate ⇌ CDPglycerol + PPi | cytosol | 2.7.7.39 | - | -

Subsystem: Glycerophospholipid metabolism